SRR9275512.asm1 (Gibbons-Lab/2021_microbiome_course_data): Fatty Acid Metabolism
Organism: an organism or community that the file does not name
20 reactions and 10 genes.
The model file names no subsystems; reactions are grouped by the subsystem or pathway that their identifiers have in BiGG, VMH, KEGG or MetaCyc, so a group may be only a fragment of its pathway.

- 2 trans 4 cis decadienoyl CoA + H+ + Nicotinamide adenine dinucleotide phosphate - reduced => Trans-Dec-2-enoyl-CoA + Nicotinamide adenine dinucleotide phosphate in the cytosol. 2 4 dienoyl CoA reductase, encoded by k141_12_28.
- H+ + Nicotinamide adenine dinucleotide phosphate - reduced + O2 + Stearoyl-CoA (n-C18:0CoA) => 2 H2O + Nicotinamide adenine dinucleotide phosphate + Octadecenoyl-CoA (n-C18:1CoA) in the cytosol. Stearoyl CoA desaturase  n C180CoA   n C181CoA (EC 1.14.19.1), no gene assigned.
- H2O + Linoleic coenzyme A => Coenzyme A + H+ + Linoleic acid (all cis C18:2) n-6 in the cytosol. Linoleoyl-CoA hydrolase (18:2(9Z,12Z)) (EC 3.1.2.2), encoded by k141_31_126.
- ATP + Coenzyme A + Tetradecenoate (n-C14:1) => AMP + Diphosphate + Tetradecenoyl-CoA (n-C14:1CoA) in the cytosol. Fatty acid  CoA ligase  tetradecenoate (EC 6.2.1.3), encoded by k141_41_89 or k141_43_111 or k141_43_163 or k141_43_168.
- H2O + Vaccenyl coenzyme A => Coenzyme A + H+ + Vaccenic acid in the cytosol. Palmitoyl Coenzyme A Hydrolase, encoded by k141_31_126.
- H+ + Malonyl CoA => Acetyl-CoA + CO2 in the cytosol. Malonyl-CoA Decarboxylase cytoplasmic (EC 4.1.1.9), encoded by k141_0_88 and k141_31_274.
- Acetyl-CoA + 8 H+ + 3 Malonyl CoA + 6 Nicotinamide adenine dinucleotide phosphate - reduced => 3 CO2 + 4 Coenzyme A + 2 H2O + 6 Nicotinamide adenine dinucleotide phosphate + Octanoate (n-C8:0) in the cytosol. Fatty acid synthase  n C80   lumped reaction (EC 2.3.1.85), encoded by k141_31_273 or (k141_31_273 and k141_39_131).
- 3 H+ + Malonyl CoA + 2 Nicotinamide adenine dinucleotide phosphate - reduced + Octanoate (n-C8:0) => CO2 + Coenzyme A + Decanoate (n-C10:0) + H2O + 2 Nicotinamide adenine dinucleotide phosphate in the cytosol. Fatty acid synthase  n C100 (EC 2.3.1.85), encoded by k141_31_273 or (k141_31_273 and k141_39_131).
- Decanoate (n-C10:0) + 3 H+ + Malonyl CoA + 2 Nicotinamide adenine dinucleotide phosphate - reduced => CO2 + Coenzyme A + Dodecanoate (n-C12:0) + H2O + 2 Nicotinamide adenine dinucleotide phosphate in the cytosol. Fatty acid synthase  n C120 (EC 2.3.1.85), encoded by k141_31_273 or (k141_31_273 and k141_39_131).
- Dodecanoate (n-C12:0) + 3 H+ + Malonyl CoA + 2 Nicotinamide adenine dinucleotide phosphate - reduced => CO2 + Coenzyme A + H2O + 2 Nicotinamide adenine dinucleotide phosphate + Tetradecanoate (n-C14:0) in the cytosol. Fatty acid synthase  n C140 (EC 2.3.1.85), encoded by k141_31_273 or (k141_31_273 and k141_39_131).
- 3 H+ + Malonyl CoA + 2 Nicotinamide adenine dinucleotide phosphate - reduced + Tetradecanoate (n-C14:0) => CO2 + Coenzyme A + H2O + Hexadecanoate (n-C16:0) + 2 Nicotinamide adenine dinucleotide phosphate in the cytosol. Fatty acid synthase  n C160 (EC 2.3.1.85), encoded by k141_31_273 or (k141_31_273 and k141_39_131).
- 3 H+ + Hexadecanoate (n-C16:0) + Malonyl CoA + 2 Nicotinamide adenine dinucleotide phosphate - reduced => CO2 + Coenzyme A + H2O + 2 Nicotinamide adenine dinucleotide phosphate + Octadecanoate (n-C18:0) in the cytosol. Fatty acid synthase  n C180 (EC 2.3.1.85), encoded by k141_31_273 or (k141_31_273 and k141_39_131).
- 4 H+ + Hexadecanoate (n-C16:0) + Malonyl CoA + 3 Nicotinamide adenine dinucleotide phosphate - reduced + O2 => CO2 + Coenzyme A + 3 H2O + 3 Nicotinamide adenine dinucleotide phosphate + Octadecenoate (n-C18:1) in the cytosol. Fatty acid synthase  n C181, encoded by k141_31_273 and k141_39_131.
- 4 H+ + Malonyl CoA + 3 Nicotinamide adenine dinucleotide phosphate - reduced + O2 + Tetradecanoate (n-C14:0) => CO2 + Coenzyme A + 3 H2O + Hexadecenoate (n-C16:1) + 3 Nicotinamide adenine dinucleotide phosphate in the cytosol. Fatty acid synthase  n C161, encoded by k141_31_273 and k141_39_131.
- ATP + 8 Coenzyme A + 6 Flavin adenine dinucleotide oxidized + 7 H2O + Hexadecenoate (n-C16:1) + 7 Nicotinamide adenine dinucleotide => 8 Acetyl-CoA + AMP + 6 Flavin adenine dinucleotide reduced + 7 H+ + 7 Nicotinamide adenine dinucleotide - reduced + Diphosphate in the cytosol. FAO11, no gene assigned.
- ATP + Coenzyme A + Dodecanoate (n-C12:0) => AMP + Dodecanoyl-CoA (n-C12:0CoA) + Diphosphate in the cytosol. Long-Chain-Fatty-Acid Coenzyme A Ligase, encoded by k141_41_89 or k141_43_111 or k141_43_168.
- H2O + Pentanoyl-CoA => Coenzyme A + H+ + Pentanoate in the cytosol. Fatty acid CoA thioesterase  pentanoate, encoded by k141_31_126.
- ATP + Coenzyme A + Pentanoate => AMP + Diphosphate + Pentanoyl-CoA in the cytosol. Fatty acid  CoA ligase  pentanoate, no gene assigned.
- H2O + Heptanoyl-COA => Coenzyme A + H+ + Heptanoate in the cytosol. Fatty acid CoA thioesterase  heptanoate, encoded by k141_31_126.
- ATP + Coenzyme A + Heptanoate => AMP + Heptanoyl-COA + Diphosphate in the cytosol. Acyl-CoA synthetase (7:0), encoded by k141_41_89 or k141_43_163.